L-leucine degradation I in an organism or community that the file does not name
Subsystem of akk_GCF_026072915.1 (Zhangjyfree/fast-mic-manuscript), a genome-scale metabolic model of an organism or community that the file does not name. It holds 7 reactions and 2 genes.

- 2-Oxoglutarate + L-Leucine <-> L-Glutamate + 4MOP in the cytosol. L-Leucine:2-oxoglutarate aminotransferase (EC 2.6.1.42), no gene assigned.
- 2-Oxoglutarate + L-Valine <-> L-Glutamate + 3-Methyl-2-oxobutanoate in the cytosol. L-Valine:2-oxoglutarate aminotransferase (EC 2.6.1.42), no gene assigned.
- 2-Oxoglutarate + L-Isoleucine <-> L-Glutamate + 3MOP in the cytosol. L-Isoleucine:2-oxoglutarate aminotransferase (EC 2.6.1.42), no gene assigned.
- NAD + CoA + 3MOP -> CO2 + NADH + 2-Methylbutyryl-CoA in the cytosol. (S)-3-methyl-2-oxopentanoate:NAD+ 2-oxidoreductase (CoA-methylbutanoylating) (EC 1.2.1.25), encoded by NZ_AP025943_1_908.
- NAD + CoA + 3-Methyl-2-oxobutanoate -> CO2 + NADH + Isobutyryl-CoA in the cytosol. 3-methyl-2-oxobutanoate:NAD+ oxidoreductase (CoA-mehtylpropanoylating) (EC 1.2.1.25), encoded by NZ_AP025943_1_908.
- NAD + CoA + 4MOP -> CO2 + NADH + Isovaleryl-CoA in the cytosol. 4-methyl-2-oxopentanoate:NAD+ oxidoreductase (CoA-mehtylpropanoylating) (EC 1.2.1.25), encoded by NZ_AP025943_1_908.
- ATP + H2CO3 + Dimethylacryloyl-CoA -> Phosphate + H+ + ADP + 3-Methylglutaconyl-CoA in the cytosol. 3-Methylcrotonoyl-CoA:carbon-dioxide ligase (ADP-forming) (EC 6.4.1.4), encoded by NZ_AP025943_1_1730.